UTI89 (PaulineGHG/aucomana): 4-hydroxyphenylacetate degradation
Organism: an organism or community that the file does not name
5 reactions and 4 genes.

1. 4-hydroxy-2-oxo-heptandioate succinate semialdehyde-lyase
   (4S)-4-hydroxy-2-oxoheptanedioate → succinate semialdehyde + pyruvate  (cytosol)
   Genes: UTI89_C2527

2. Succinate-semialdehyde:NADP+ oxidoreductase
   succinate semialdehyde + H2O + NADP+ → succinate + NADPH + 2 H+  (cytosol)
   Genes: UTI89_C3016

3. 5-carboxymethyl-2-hydroxymuconic-semialdehyde:NAD+ oxidoreductase
   2-hydroxy-5-carboxymethylmuconate semialdehyde + H2O + NAD+ → 2 H+ + 5-carboxymethyl-2-hydroxymuconate + NADH  (cytosol)
   Genes: UTI89_C0341

4. 5-Carboxymethyl-2-hydroxymuconate
   5-carboxymethyl-2-hydroxymuconate → (3E,5R)-5-carboxy-2-oxohept-3-enedioate  (cytosol)

5. 4-hydroxyphenylacetate 3-monooxygenase small chain
   (4-hydroxyphenyl)acetate + FADH2 + dioxygen → H2O + FAD + H+ + (3,4-dihydroxyphenyl)acetate  (cytosol)
   Genes: UTI89_C1070

Genes: UTI89_C2527, UTI89_C0341, UTI89_C1070, UTI89_C3016